Glutamate metabolism in Achromobacter xylosoxidans
Subsystem of Achromobacter xylosoxidans GCA_900475575.1 (cristalzucsd/Achromobacter_xylosoxidans), a genome-scale metabolic model of Achromobacter xylosoxidans. It holds 6 reactions and 12 genes.
The model file names no subsystems; reactions are grouped by the subsystem or pathway that their identifiers have in BiGG, VMH, KEGG or MetaCyc, so a group may be only a fragment of its pathway.

1. Glutaminase, EC 6.3.5.2, 4.3.3.6, 6.3.5.5, 1.4.7.1, 6.3.5.4, 3.5.1.2, 6.3.4.2, 1.4.1.13, 3.5.1.38
   H2O + L-Glutamine → Ammonium + L-Glutamate  (periplasm)
   Genes: (G_SQG69811__46__1 and G_SQG69812__46__1) or G_SQG71400__46__1 or G_SQG71074__46__1 or G_SQG75033__46__1 or G_SQG76935__46__1 or G_SQG76936__46__1 or G_SQG77478__46__1

2. Glutaminase, EC 6.3.5.2, 4.3.3.6, 6.3.5.5, 1.4.7.1, 6.3.5.4, 3.5.1.2, 6.3.4.2, 1.4.1.13, 3.5.1.38
   L-Glutamine + H2O → Ammonium + L-Glutamate  (cytoplasm)
   Genes: (G_SQG69811__46__1 and G_SQG69812__46__1) or G_SQG71400__46__1 or G_SQG71074__46__1 or G_SQG75033__46__1 or G_SQG76935__46__1 or G_SQG76936__46__1 or G_SQG77478__46__1

3. Glutamate Decarboxylase, EC 4.1.1.15
   H+ + L-Glutamate → 4-Aminobutanoate + CO2  (cytoplasm)
   Genes: G_SQG71192__46__1

4. Glutamate dehydrogenase (NADP), EC 1.4.1.13, 1.4.1.3, 1.4.1.4
   NADP+ + L-Glutamate + H2O ⇌ 2-Oxoglutarate + H+ + Ammonium + NADPH  (cytoplasm)
   Genes: G_SQG78003__46__1 or G_SQG72075__46__1 or (G_SQG69811__46__1 and G_SQG69812__46__1)

5. Glutamate synthase (NADPH), EC 1.4.1.13
   2-Oxoglutarate + H+ + L-Glutamine + NADPH → NADP+ + 2 L-Glutamate  (cytoplasm)
   Genes: G_SQG69811__46__1 and G_SQG69812__46__1

6. Glutamine synthetase, EC 6.3.1.2
   Ammonium + ATP + L-Glutamate → H+ + ADP + Phosphate + L-Glutamine  (cytoplasm)
   Genes: G_SQG72249__46__1